SRR9220227.asm1 (Gibbons-Lab/2021_microbiome_course_data): Respiratory chain
Organism: an organism or community that the file does not name
3 reactions and 11 genes.
The model file names no subsystems; reactions are grouped by the subsystem or pathway that their identifiers have in BiGG, VMH, KEGG or MetaCyc, so a group may be only a fragment of its pathway.

1. HYDA1
   Hydrogen [extracellular space] + 2 H+ [cytosol] + Menaquinone 6 [cytosol] => 2 H+ [extracellular space] + Menaquinol 6 [cytosol]
   Genes: k141_570_108 and k141_570_109 and k141_570_111
   MetaNetX MNXR100758

2. NADPHQR
   H+ + Menaquinone 6 + NADPH => Menaquinol 6 + NADP+  (cytosol)
   Genes: k141_6_11
   MetaNetX MNXR101890

3. NDH 1
   3 H+ [cytosol] + Menaquinone 6 [cytosol] + NADPH [cytosol] => 2 H+ [extracellular space] + Menaquinol 6 [cytosol] + NADP+ [cytosol]
   Genes: k141_53_184 and k141_53_185 and k141_53_186 and k141_53_190 and k141_53_194 and k141_53_195 and k141_53_196
   MetaNetX MNXR101927